Organism: Homo sapiens
Category: Metabolite Pathway / Metabolic

## Description
A triglyceride (TG, triacylglycerol, TAG, or triacylglyceride) is an ester derived from glycerol and three fatty acids. Triglycerides are the main constituents of body fat in humans and other animals, as well as vegetable fat. They are also present in the blood to enable the bidirectional transference of adipose fat and blood glucose from the liver, and are a major component of human skin oils. (Wikipedia) De novo biosynthesis of triglycerides is also known as the phosphatidic acid pathway, and it is mainly associated with the liver and adipose tissue. All membrane-localized enzymes are coloured dark green in the image. First, dihydroxyacetone phosphate (or glycerone phosphate) from glycolysis is used by the cytosolic enzyme glycerol-3-phosphate dehydrogenase [NAD(+)] to synthesize sn-glycerol 3-phosphate. Second, the mitochondrial outer membrane enzyme glycerol-3-phosphate acyltransferase esterifies an acyl-group to the sn-1 position of sn-glycerol 3-phosphate to form 1-acyl-sn-glycerol 3-phosphate (lysophosphatidic acid or LPA). The next three steps are localized to the endoplasmic reticulum membrane. The enzyme 1-acyl-sn-glycerol-3-phosphate acyltransferase converts LPA into phosphatidic acid (1,2-diacyl-sn-glycerol 3-phosphate) by esterifying an acyl-group to the sn-2 position of the glycerol backbone. Next, magnesium-dependent phosphatidate phosphatase catalyzes the conversion of phosphatidic acid into diacylglycerol. Last, the enzyme diacylglycerol O-acyltransferase synthesizes triacylglycerol from diacylglycerol and a fatty acyl-CoA.

## Steps
1. NADH + Dihydroxyacetone phosphate + Hydrogen Ion => NAD + Glycerol 3-phosphate; enzyme: Glycerol-3-phosphate dehydrogenase [NAD(+)], cytoplasmic (GPD1)
2. Pentadecanoyl-CoA + Glycerol 3-phosphate => Coenzyme A + LPA(15:0/0:0); enzyme: Glycerol-3-phosphate acyltransferase 1, mitochondrial (GPAM)
3. Osbondoyl-CoA + LPA(15:0/0:0) => Coenzyme A + PA(15:0/22:5(4Z,7Z,10Z,13Z,16Z)); enzyme: 1-acyl-sn-glycerol-3-phosphate acyltransferase alpha (AGPAT1)
4. Water + PA(15:0/22:5(4Z,7Z,10Z,13Z,16Z)) => DG(15:0/22:5(4Z,7Z,10Z,13Z,16Z)/0:0) + Phosphate; enzyme: Phosphatidate phosphatase LPIN1 (LPIN1)
5. DG(15:0/22:5(4Z,7Z,10Z,13Z,16Z)/0:0) + Eicosatetraenoyl-CoA => Coenzyme A + TG(15:0/22:5(4Z,7Z,10Z,13Z,16Z)/20:4(8Z,11Z,14Z,17Z)); enzyme: Diacylglycerol O-acyltransferase 1 (DGAT1)

## Linked pathways
Glycolysis via Dihydroxyacetone phosphate

## Proteins
Glycerol-3-phosphate acyltransferase 1, mitochondrial (GPAM, Q9HCL2); Glycerol-3-phosphate dehydrogenase [NAD(+)], cytoplasmic (GPD1, P21695); 1-acyl-sn-glycerol-3-phosphate acyltransferase alpha (AGPAT1, Q99943); Diacylglycerol O-acyltransferase 1 (DGAT1, O75907); Phosphatidate phosphatase LPIN1 (LPIN1, Q14693)

## Metabolites
Coenzyme A; DG(15:0/22:5(4Z,7Z,10Z,13Z,16Z)/0:0); Dihydroxyacetone phosphate; Eicosatetraenoyl-CoA; Glycerol 3-phosphate; Hydrogen Ion; LPA(15:0/0:0); NAD; NADH; Osbondoyl-CoA; PA(15:0/22:5(4Z,7Z,10Z,13Z,16Z)); Pentadecanoyl-CoA; Phosphate; TG(15:0/22:5(4Z,7Z,10Z,13Z,16Z)/20:4(8Z,11Z,14Z,17Z)); Water

## References
PMID 18238778, PMID 21873652, PMID 16214399, PMID 8944226, PMID 24549054, PMID 7772607, PMID 14702039, PMID 17974005

Pathway: De Novo Triacylglycerol Biosynthesis TG(15:0/22:5(4Z,7Z,10Z,13Z,16Z)/20:4(8Z,11Z,14Z,17Z)) (SMP0017454, PW018329)